Nucleotide salvage pathway in Staphylococcus epidermidis VCU037
Subsystem of AGORA2 Staphylococcus epidermidis VCU037, a genome-scale metabolic model of Staphylococcus epidermidis VCU037, version 2.01. It holds 4 reactions and 7 genes.

1. Adenine Phosphoribosyltransferase, EC 2.4.2.7, 2.4.2.8
   Adenine + 5-Phospho-alpha-D-ribose 1-diphosphate → AMP + Diphosphate  (cytosol)
   Genes: SEVCU037_RS08235 or EQW00_RS06090

2. Guanine Phosphoribosyltransferase, EC 2.4.2.22, 2.4.2.7, 2.4.2.8
   Guanine + 5-Phospho-alpha-D-ribose 1-diphosphate → GMP + Diphosphate  (cytosol)
   Genes: hpt or SEVCU037_RS03305

3. Hypoxanthine Phosphoribosyltransferase (Hypoxanthine), EC 2.4.2.8
   Hypoxanthine + 5-Phospho-alpha-D-ribose 1-diphosphate → IMP + Diphosphate  (cytosol)
   Genes: SEVCU037_RS03305 or hpt

4. uracil phosphoribosyltransferase, EC 2.4.2.9
   5-Phospho-alpha-D-ribose 1-diphosphate + uracil → Diphosphate + UMP  (cytosol)
   Genes: (SEVCU037_RS02285 or upp or SEVCU037_RS06625) and SEVCU037_RS02285

Genes: SEVCU037_RS08235, EQW00_RS06090, hpt, SEVCU037_RS03305, SEVCU037_RS02285, upp, SEVCU037_RS06625